# Cardiolipin Biosynthesis CL(18:4(6Z,9Z,12Z,15Z)/18:4(6Z,9Z,12Z,15Z)/20:2(11Z,14Z)/16:0) (SMP0660705)

Organism: Rattus norvegicus
Category: Metabolite Pathway / Metabolic

## Description
Cardiolipin (CL) is an important component of the inner mitochondrial membrane where it constitutes about 20% of the total lipid composition. It is essential for the optimal function of numerous enzymes that are involved in mitochondrial energy metabolism (Wikipedia). Cardiolipin biosynthesis occurs mainly in the mitochondria, but there also exists an alternative synthesis route for CDP-diacylglycerol that takes place in the endoplasmic reticulum. This second route may supplement this pathway. All membrane-localized enzymes are coloured dark green in the image. First, dihydroxyacetone phosphate (or glycerone phosphate) from glycolysis is used by the cytosolic enzyme glycerol-3-phosphate dehydrogenase [NAD(+)] to synthesize sn-glycerol 3-phosphate. Second, the mitochondrial outer membrane enzyme glycerol-3-phosphate acyltransferase esterifies an acyl-group to the sn-1 position of sn-glycerol 3-phosphate to form 1-acyl-sn-glycerol 3-phosphate (lysophosphatidic acid or LPA). Third, the enzyme 1-acyl-sn-glycerol-3-phosphate acyltransferase converts LPA into phosphatidic acid (PA or 1,2-diacyl-sn-glycerol 3-phosphate) by esterifying an acyl-group to the sn-2 position of the glycerol backbone. PA is then transferred to the inner mitochondrial membrane to continue cardiolipin synthesis. Fourth, magnesium-dependent phosphatidate cytidylyltransferase catalyzes the conversion of PA into CDP-diacylglycerol. Fifth, CDP-diacylglycerol--glycerol-3-phosphate 3-phosphatidyltransferase synthesizes phosphatidylglycerophosphate (PGP). Sixth, phosphatidylglycerophosphatase and protein-tyrosine phosphatase dephosphorylates PGP to form phosphatidylglycerol (PG). Last, cardiolipin synthase catalyzes the synthesis of cardiolipin by transferring a phosphatidyl group from a second CDP-diacylglycerol to PG. It requires a divalent metal cation cofactor.

## References
PMID 15057822, PMID 22673903, PMID 15489334, PMID 15632090